Pyruvate metabolism in Listeria monocytogenes serotype 4b str. 81-0558
Subsystem of 1196159.3 (emmamglass/PATHGENN), a genome-scale metabolic model of Listeria monocytogenes serotype 4b str. 81-0558. It holds 13 reactions and 27 genes.
The model file names no subsystems; reactions are grouped by the subsystem or pathway that their identifiers have in BiGG, VMH, KEGG or MetaCyc, so a group may be only a fragment of its pathway.
Identifiers like cohn:KCTCHS21_57290 are KEGG genes, often of other species, which seem to stand in for this genome's matching genes.

reaction | equation | compartment | EC | gene rule | PMID
rxn38132_c: (R)-S-Lactoylglutathione methylglyoxal-lyase (isomerizing) | (R)-S-Lactoylglutathione <-> GSH + 2-Oxopropanal | cytosol | 4.4.1.5 | cohn:KCTCHS21_57290 or pod:PODO_20160 or lmf:LMOf2365_1897 or lmf:LMOf2365_2200 or lmon:LMOSLCC2376_1062 or lmf:LMOf2365_1111 or lmf:LMOf2365_0426 | -
rxn33079_c: Glyoxalase Ii | H2O + (R)-S-Lactoylglutathione <-> D-Lactate + GSH + H+ | cytosol | 3.1.2.6 | ttk:TST_0095 or haxi:HAALTHF_35130n or myg:ASO20_01050 or phx:KGNDJEFE_00345 or lmf:LMOf2365_2199 or gsn:YC6258_03385 or asul:DFR86_10350 or hals:D7D81_10885 | -
rxn35452_c: L-Lactate Dehydrogenase (Ferricytochrome) | 2 Cytochrome c3+ + L-Lactate <-> 2 Cytochrome c2+ + Pyruvate + 2 H+ | cytosol | 1.1.2.3 | spiu:SPICUR_03650 | -
rxn34258_c: Pyruvate Formate Lyase | CoA + Pyruvate <-> Acetyl-CoA + Formate | cytosol | 2.3.1.54 | lmo:lmo1917 or lmf:LMOf2365_1425 | -
rxn00677_c: Acetyl-CoA:propanoate CoA-transferase | Acetyl-CoA + Propionate <-> Acetate + Propionyl-CoA | cytosol | 2.8.3.1 | lmf:LMOf2365_2204 | -
rxn32413_c: ATP:acetate adenylyltransferase | ATP + Acetate -> Acetyl adenylate + PPi | cytosol | 6.2.1.1 | lmf:LMOf2365_2700 or llm:llmg_0627 | -
rxn33484_c: Acetyl Adenylate:Coa Acetyltransferase | CoA + Acetyl adenylate <-> AMP + Acetyl-CoA + H+ | cytosol | 6.2.1.1 | lmf:LMOf2365_2700 or llm:llmg_0627 | -
rxn33266_c: ATP:pyruvate, water phosphotransferase | H2O + ATP + Pyruvate -> Phosphate + AMP + Phosphoenolpyruvate + 3 H+ | cytosol | 2.7.9.2 | lmo:lmo0411 | -
rxn01667_c: NTP:pyruvate O2-phosphotransferase | NTP + Pyruvate <-> NDP + Phosphoenolpyruvate + H+ | cytosol | 2.7.1.40 | lmf:LMOf2365_1592 | -
rxn00152_c: Pyruvate:oxygen 2-oxidoreductase (phosphorylating) | O2 + Phosphate + Pyruvate + H+ -> H2O2 + Acetylphosphate + CO2 | cytosol | 1.2.3.3 | lmf:LMOf2365_0758 | -
rxn34196_c: Acylphosphatase | H2O + Acetylphosphate -> Phosphate + Acetate + H+ | cytosol | 3.6.1.7 | lmo:lmo1381 | -
rxn20655_c: Ppdk | ATP + Phosphate + Pyruvate -> PPi + AMP + Phosphoenolpyruvate + 2 H+ | cytosol | 2.7.9.1 | lmf:LMOf2365_1896 | -
rxn37872_c: 'malic' enzyme | NAD + L-Malate <-> NADH + CO2 + Pyruvate | cytosol | 1.1.1.38, 1.1.1.39 | lmf:LMOf2365_1944 | -

Genes: lmo:lmo1917, lmf:LMOf2365_1425, cohn:KCTCHS21_57290, pod:PODO_20160, lmf:LMOf2365_1897, lmf:LMOf2365_2200, lmon:LMOSLCC2376_1062, lmf:LMOf2365_1111, lmf:LMOf2365_0426, ttk:TST_0095, haxi:HAALTHF_35130n, myg:ASO20_01050, phx:KGNDJEFE_00345, lmf:LMOf2365_2199, gsn:YC6258_03385, asul:DFR86_10350, hals:D7D81_10885, spiu:SPICUR_03650, lmo:lmo0411, lmf:LMOf2365_2204, lmf:LMOf2365_0758, lmf:LMOf2365_1896, lmf:LMOf2365_2700, llm:llmg_0627, lmf:LMOf2365_1944, lmf:LMOf2365_1592, lmo:lmo1381